Genome-scale model of Yarrowia lipolytica W29 (yhong075-sketch/iyali26_gem): Porphyrin and chlorophyll metabolism
Organism: Yarrowia lipolytica
13 reactions and 14 genes.

- L-glycine + succinyl-CoA -> CO2 + CoA + 5-aminolevulinate in the mitochondria. 5-aminolevulinate synthase (EC 2.3.1.37), encoded by COBRAProtein62.
- 2 5-aminolevulinate -> 2 H2O + porphobilinogen in the cytoplasm. porphobilinogen synthase (EC 4.2.1.24), encoded by YALI1_F27686g.
- H2O + 4 porphobilinogen -> 4 ammonium + preuroporphyrinogen + 8 H+_p+1 in the cytoplasm. hydroxymethylbilane synthase (EC 2.5.1.61), encoded by COBRAProtein436.
- 4 H+_p+1 + oxygen + coproporphyrinogen III -> 2 H2O + 2 CO2 + protoporphyrinogen in the cytoplasm. coproporphyrinogen oxidase (O2 required) (EC 1.3.3.3), encoded by YALI1_E35410g.
- NAD + precorrin-2 + 7 H+_p+1 -> NADH + sirohydrochlorin in the cytoplasm. sirohydrochlorin dehydrogenase (EC 1.3.1.76), encoded by COBRAProtein621.
- sirohydrochlorin + iron_Fe -> 3 H+_p+1 + siroheme in the cytoplasm. sirohydrochlorin ferrochetalase (EC 4.99.1.4), encoded by COBRAProtein621.
- preuroporphyrinogen + 8 H+_p+1 -> H2O + uroporphyrinogen III in the cytoplasm. uroporphyrinogen-III synthase (EC 4.2.1.75), encoded by YALI1_F13039g.
- uroporphyrinogen III -> 4 H+_p+1 + 4 CO2 + coproporphyrinogen III in the cytoplasm. uroporphyrinogen decarboxylase (uroporphyrinogen III) (EC 4.1.1.37), encoded by YALI1_C02391g.
- 2 S-adenosyl-L-methionine + uroporphyrinogen III -> 9 H+_p+1 + 2 S-adenosyl-L-homocysteine + precorrin-2 in the cytoplasm. uroporphyrinogen methyltransferase (EC 2.1.1.107), encoded by COBRAProtein660.
- 3 oxygen + 2 protoporphyrinogen -> 6 H2O + 2 protoporphyrin in the mitochondria. protoporphyrinogen oxidase (EC 1.3.3.4), encoded by YALI1_D30196g.
- iron_Fe + protoporphyrin -> 2 H+_p+1 + ferroheme b in the mitochondria. ferrochelatase (EC 4.99.1.1, 4.98.1.1), encoded by YALI1_F25924g.
- H2O + ferroheme b + farnesyl diphosphate + 5 H+_p+1 -> diphosphate + heme o in the mitochondria. Heme O synthase (EC 2.5.1.-, 2.5.1.141), encoded by COBRAProtein413.
- NADH + oxygen + heme o -> H2O + NAD + heme a + 2 H+_p+1 in the mitochondria. heme O monooxygenase (EC 1.18.1.6), encoded by YALI1_B19490g and YALI1_F32002g and YALI1_B03314g.

Genes: COBRAProtein62, YALI1_E35410g, YALI1_F25924g, YALI1_B19490g, YALI1_F32002g, YALI1_B03314g, COBRAProtein413, COBRAProtein436, YALI1_F27686g, YALI1_D30196g, COBRAProtein621, YALI1_C02391g, COBRAProtein660, YALI1_F13039g